# Cardiolipin Biosynthesis CL(i-13:0/i-18:0/a-25:0/i-12:0) (SMP0058943, PW059877)

Organism: Homo sapiens
Category: Disease

## Summary
Cardiolipin (CL) is an important component of the inner mitochondrial membrane where it constitutes about 20% of the total lipid composition. It is essential for the optimal function of numerous enzymes that are involved in mitochondrial energy metabolism. (Wikipedia) Cardiolipin biosynthesis occurs mainly in the mitochondria, but there also exists an alternative synthesis route for CDP-diacylglycerol that takes place in the endoplasmic reticulum. This second route may supplement this pathway. All membrane-localized enzymes are coloured dark green in the image. First, dihydroxyacetone phosphate (or glycerone phosphate) from glycolysis is used by the cytosolic enzyme glycerol-3-phosphate dehydrogenase [NAD(+)] to synthesize sn-glycerol 3-phosphate. Second, the mitochondrial outer membrane enzyme glycerol-3-phosphate acyltransferase esterifies an acyl-group to the sn-1 position of sn-glycerol 3-phosphate to form 1-acyl-sn-glycerol 3-phosphate (lysophosphatidic acid or LPA). Third, the enzyme 1-acyl-sn-glycerol-3-phosphate acyltransferase converts LPA into phosphatidic acid (PA or 1,2-diacyl-sn-glycerol 3-phosphate) by esterifying an acyl-group to the sn-2 position of the glycerol backbone. PA is then transferred to the inner mitochondrial membrane to continue cardiolipin synthesis. Fourth, magnesium-dependent phosphatidate cytidylyltransferase catalyzes the conversion of PA into CDP-diacylglycerol. Fifth, CDP-diacylglycerol--glycerol-3-phosphate 3-phosphatidyltransferase synthesizes phosphatidylglycerophosphate (PGP). Sixth, phosphatidylglycerophosphatase and protein-tyrosine phosphatase dephosphorylates PGP to form phosphatidylglycerol (PG). Last, cardiolipin synthase catalyzes the synthesis of cardiolipin by transferring a phosphatidyl group from a second CDP-diacylglycerol to PG. It requires a divalent metal cation cofactor. Newly synthesized cardiolipins undergo remodeling, a process carried out by the enzyme tafazzin. A mutated tafazzin gene disrupts this post-synthetic remodeling and causes Barth syndrome (BTHS), an X-linked human disease (PMID: 16973164). BTHS patients seem to lack acyl specificity and consequently, many potential cardiolipin species can exist (PMID: 16226238).

## Reactions
1. NADH + Dihydroxyacetone phosphate + Hydrogen Ion => NAD + Glycerol 3-phosphate; enzyme: Glycerol-3-phosphate dehydrogenase [NAD(+)], cytoplasmic (GPD1)
2. Isotridecanoyl-CoA + Glycerol 3-phosphate => Coenzyme A + LPA(i-13:0/0:0); enzyme: Glycerol-3-phosphate acyltransferase 1, mitochondrial (GPAM)
3. LPA(i-13:0/0:0) + Isooctadecanoyl-CoA => Coenzyme A + PA(i-13:0/i-18:0); enzyme: 1-acyl-sn-glycerol-3-phosphate acyltransferase epsilon (AGPAT5)
4. Cytidine triphosphate + PA(i-13:0/i-18:0) => CDP-DG(i-13:0/i-18:0) + Pyrophosphate; enzyme: Phosphatidate cytidylyltransferase 2 (CDS2); EC 2.7.7.41
5. CDP-DG(i-13:0/i-18:0) + Glycerol 3-phosphate => Cytidine monophosphate + PGP(i-13:0/i-18:0); enzyme: CDP-diacylglycerol--glycerol-3-phosphate 3-phosphatidyltransferase, mitochondrial (PGS1); EC 2.7.8.5
6. PGP(i-13:0/i-18:0) + Water => PG(i-13:0/i-18:0) + Phosphate; enzyme: Phosphatidylglycerophosphatase and protein-tyrosine phosphatase 1 (PTPMT1)
7. CDP-DG(a-25:0/i-12:0) + PG(i-13:0/i-18:0) => Cytidine monophosphate + CL(i-13:0/i-18:0/a-25:0/i-12:0); enzyme: Cardiolipin synthase (CRLS1)

## Linked pathways
Glycolysis via Dihydroxyacetone phosphate

## Proteins
Phosphatidate cytidylyltransferase 2 (CDS2, O95674); Cardiolipin synthase (CRLS1, Q9UJA2); CDP-diacylglycerol--glycerol-3-phosphate 3-phosphatidyltransferase, mitochondrial (PGS1, Q32NB8); Glycerol-3-phosphate acyltransferase 1, mitochondrial (GPAM, Q9HCL2); Glycerol-3-phosphate dehydrogenase [NAD(+)], cytoplasmic (GPD1, P21695); Phosphatidylglycerophosphatase and protein-tyrosine phosphatase 1 (PTPMT1, Q8WUK0); 1-acyl-sn-glycerol-3-phosphate acyltransferase epsilon (AGPAT5, Q9NUQ2)

## Metabolites
CDP-DG(a-25:0/i-12:0); CDP-DG(i-13:0/i-18:0); CL(i-13:0/i-18:0/a-25:0/i-12:0); Coenzyme A; Cytidine monophosphate; Cytidine triphosphate; Dihydroxyacetone phosphate; Glycerol 3-phosphate; Hydrogen Ion; Isooctadecanoyl-CoA; Isotridecanoyl-CoA; LPA(i-13:0/0:0); NAD; NADH; PA(i-13:0/i-18:0); PG(i-13:0/i-18:0); PGP(i-13:0/i-18:0); Phosphate; Pyrophosphate; Water

## References
PMID 16678169, PMID 21173190, PMID 22409430, PMID 18238778, PMID 16460752, PMID 24549054, PMID 7772607, PMID 14702039, PMID 17974005